One subsystem of GCF_001421965 (apachecolab/GEM-Generation-Pipeline), a genome-scale metabolic model of an organism or community that the file does not name: 5 reactions and 4 genes.
The model file names no subsystems; reactions are grouped by the subsystem or pathway that their identifiers have in BiGG, VMH, KEGG or MetaCyc, so a group may be only a fragment of its pathway.

1. Aldehyde dehydrogenase  propanal  NAD
   H2O + NAD+ + Propanal => 2 H+ + NADH + Propionate (n-C3:0)  (cytosol)
   MetaNetX MNXR95751

2. Arabinose reductase, EC 1.1.1.2, 1.1.1.21
   L-Arabinose + H+ + NADPH <=> L Arabinitol + NADP+  (cytosol)
   Genes: WP_056003316.1
   MetaNetX MNXR95911

3. FORAMD, EC 3.5.1.49
   Formamide + H2O => Formate + Ammonium  (cytosol)
   Genes: WP_055998139.1
   Rhea 21948, 21949; KEGG R00524; MetaNetX MNXR99615

4. Alpha N arabinofuranosidase
   Alpha L Arabinan + 3 H2O => 3 L-Arabinose  (extracellular space)
   Genes: WP_056001259.1
   MetaNetX MNXR100955

5. Maltodextrin glucosidase  dextrin
   Dextrin + 2 H2O => 2 D-Glucose  (cytosol)
   Genes: WP_235531742.1
   MetaNetX MNXR101624

Subsystem: Carbohydrates and related molecules